KBase model GCF_000743945.1: Fructose and mannose metabolism
Organism: Basilea psittacipulmonis DSM 24701
5 reactions and 5 genes.
The model file names no subsystems; reactions are grouped by the subsystem or pathway that their identifiers have in BiGG, VMH, KEGG or MetaCyc, so a group may be only a fragment of its pathway.

1. D-Fructose 1-phosphate D-glyceraldehyde-3-phosphate-lyase (rxn01870_c0), EC 4.1.2.13
   D-fructose-1-phosphate <=> Glycerone-phosphate + D-Glyceraldehyde  (cytosol)
   Genes: IX83_RS01950

2. GDP-L-fucose:NADP+ 4-oxidoreductase (3,5-epimerizing) (rxn03962_c0), EC 1.1.1.271
   NADP + GDP-L-fucose <=> NADPH + H+ + GDP-4-dehydro-D-rhamnose  (cytosol)
   Genes: IX83_RS03840

3. D-Mannose 6-phosphate 1,6-phosphomutase (rxn01329_c0), EC 5.4.2.8
   D-mannose-6-phosphate <=> D-Mannose1-phosphate  (cytosol)
   Genes: IX83_RS03215

4. GDP:D-mannose-1-phosphate guanylyltransferase (rxn00640_c0), EC 2.7.7.22
   GDP + D-Mannose1-phosphate <=> Phosphate + GDP-mannose  (cytosol)
   Genes: IX83_RS03845

5. GDP-mannose 4,6-hydro-lyase (GDP-4-dehydro-6-deoxy-D-mannose-forming) (rxn00642_c0), EC 4.2.1.47
   GDP-mannose => H2O + GDP-4-dehydro-D-rhamnose  (cytosol)
   Genes: IX83_RS03835